Reactions with no subsystem in Tetragenococcus halophilus NBRC 12172 (part 2 of 2)
Subsystem of KBase model GCF_000283615.1, a genome-scale metabolic model of Tetragenococcus halophilus NBRC 12172. It holds 234 reactions and 188 genes.

112. 12-methyl-3-hydroxy-tetra-decanoyl-ACP hydro-lyase, EC 4.2.1.0
   12-methyl-3-hydroxy-tetra-decanoyl-ACP => H2O + 12-methyl-trans-tetra-dec-2-enoyl-ACP  (cytosol)

113. 12-methyl-trans-tetra-dec-2-enoyl-ACP:NAD+ oxidoreductase (A-specific), EC 1.3.1.0
   NADH + H+ + 12-methyl-trans-tetra-dec-2-enoyl-ACP => NAD + 12-methyl-tetra-decanoyl-ACP  (cytosol)
   Genes: TEH_RS06460

114. 12-methyl-tetra-decanoyl-ACP:malonyl-[acyl-carrier-protein] C-acyltransferase (decarboxylating), EC 2.3.1.0
   Malonyl-acyl-carrierprotein- + 12-methyl-tetra-decanoyl-ACP => CO2 + ACP + 14-methyl-3-oxo-hexa-decanoyl-ACP  (cytosol)
   Genes: TEH_RS09395 and TEH_RS09415

115. 14-methyl-3-oxo-hexa-decanoyl-ACP:NADP+ oxidoreductase, EC 1.1.1.0
   NADPH + H+ + 14-methyl-3-oxo-hexa-decanoyl-ACP <=> NADP + 14-methyl-3-hydroxy-hexa-decanoyl-ACP  (cytosol)
   Genes: TEH_RS00460 and TEH_RS06625 and TEH_RS01655 and TEH_RS09400 and TEH_RS05275

116. 14-methyl-3-hydroxy-hexa-decanoyl-ACP hydro-lyase, EC 4.2.1.0
   14-methyl-3-hydroxy-hexa-decanoyl-ACP => H2O + 14-methyl-trans-hexa-dec-2-enoyl-ACP  (cytosol)

117. 14-methyl-trans-hexa-dec-2-enoyl-ACP:NAD+ oxidoreductase (A-specific), EC 1.3.1.0
   NADH + H+ + 14-methyl-trans-hexa-dec-2-enoyl-ACP => NAD + 14-methyl-hexa-decanoyl-ACP  (cytosol)
   Genes: TEH_RS06460

118. DNA replication
   => DNA replication  (cytosol)
   Genes: TEH_RS10920 and TEH_RS00015 and TEH_RS04335 and TEH_RS07635 and TEH_RS07125 and TEH_RS09735 and TEH_RS00010 and TEH_RS00045 and TEH_RS09790 and TEH_RS03430 and TEH_RS03405 and TEH_RS00035 and TEH_RS00310 and TEH_RS09795 and TEH_RS04060 and TEH_RS08925 and TEH_RS07590 and TEH_RS00030 and TEH_RS09830 and TEH_RS07280 and TEH_RS09540 and TEH_RS07595 and TEH_RS07120 and TEH_RS07015

119. aminopeptidase, EC 3.4.13.18
   H2O + gly-asp-L <=> Glycine + L-Aspartate  (cytosol)
   Genes: TEH_RS03730 or TEH_RS03570 or TEH_RS01745

120. Gly-Phe aminopeptidase, EC 3.4.11.2
   H2O + Gly-Phe <=> Glycine + L-Phenylalanine  (cytosol)
   Genes: TEH_RS03730 or TEH_RS03570 or TEH_RS01745

121. aminopeptidase, EC 3.4.13.18
   H2O + L-alanylglycine <=> Glycine + L-Alanine  (cytosol)
   Genes: TEH_RS03730 or TEH_RS03570 or TEH_RS01745

122. Gly-Try aminopeptidase, EC 3.4.11.2
   H2O + Gly-Tyr <=> Glycine + L-Tyrosine  (cytosol)
   Genes: TEH_RS03730 or TEH_RS03570 or TEH_RS01745

123. aminopeptidase, EC 3.4.13.18
   H2O + Gly-Gln <=> Glycine + L-Glutamine  (cytosol)
   Genes: TEH_RS03730 or TEH_RS03570 or TEH_RS01745

124. Gly-Cys aminopeptidase, EC 3.4.11.2
   H2O + Gly-Cys <=> Glycine + L-Cysteine  (cytosol)
   Genes: TEH_RS03730 or TEH_RS03570 or TEH_RS01745

125. methionyl aminopeptidase
   H2O + gly-glu-L <=> L-Glutamate + Glycine  (cytosol)
   Genes: TEH_RS03730 or TEH_RS03570 or TEH_RS01745

126. 10-Formyltetrahydrofolate:L-glutamate ligase (ADP-forming), EC 6.3.2.12, 6.3.2.17
   ATP + L-Glutamate + 10-Formyltetrahydrofolate => ADP + Phosphate + H+ + 10-Formyl-THF-L-glutamate  (cytosol)
   Genes: TEH_RS04700

127. methionyl aminopeptidase
   H2O + ala-L-glu-L <=> L-Glutamate + L-Alanine  (cytosol)
   Genes: TEH_RS03730 or TEH_RS03570 or TEH_RS01745

128. 4-Hydroxy-L-glutamate:2-oxoglutarate aminotransferase, EC 2.6.1.23
   2-Oxoglutarate + 4-Hydroxy-L-glutamate <=> L-Glutamate + 4-Hydroxy-2-oxoglutarate  (cytosol)
   Genes: TEH_RS11625 and TEH_RS07985 and TEH_RS07520 and TEH_RS07040

129. gamma-glutamyltranspeptidase family protein, EC 2.3.2.2
   L-Glutamate + H+ + L-3-Cyanoalanine => H2O + CO2 + gamma-Glutamyl-3-aminopropiononitrile  (cytosol)
   Genes: TEH_RS02315

130. methionyl aminopeptidase
   H2O + ala-L-Thr-L <=> L-Alanine + L-Threonine  (cytosol)
   Genes: TEH_RS03730 or TEH_RS03570 or TEH_RS01745

131. aminopeptidase, EC 3.4.13.18
   H2O + Ala-Gln <=> L-Alanine + L-Glutamine  (cytosol)
   Genes: TEH_RS03730 or TEH_RS03570 or TEH_RS01745

132. aminopeptidase, EC 3.4.13.18
   H2O + ala-L-asp-L <=> L-Alanine + L-Aspartate  (cytosol)
   Genes: TEH_RS03730 or TEH_RS03570 or TEH_RS01745

133. aminopeptidase, EC 3.4.13.18
   H2O + Ala-His <=> L-Alanine + L-Histidine  (cytosol)
   Genes: TEH_RS03730 or TEH_RS03570 or TEH_RS01745

134. methionyl aminopeptidase
   H2O + H+ + met-L-ala-L <=> L-Alanine + L-Methionine  (cytosol)
   Genes: TEH_RS03730 or TEH_RS03570 or TEH_RS01745

135. aminopeptidase, EC 3.4.13.18
   H2O + Gly-Met <=> Glycine + L-Methionine  (cytosol)
   Genes: TEH_RS03730 or TEH_RS03570 or TEH_RS01745

136. Gly-Leu aminopeptidase, EC 3.4.11.2
   H2O + Gly-Leu <=> Glycine + L-Leucine  (cytosol)
   Genes: TEH_RS03730 or TEH_RS03570 or TEH_RS01745

137. methionyl aminopeptidase
   H2O + gly-asn-L <=> Glycine + L-Asparagine  (cytosol)
   Genes: TEH_RS03730 or TEH_RS03570 or TEH_RS01745

138. para-aminobenzoate synthetase component II
   L-Glutamine + Chorismate => Pyruvate + L-Glutamate + H+ + ABEE  (cytosol)

139. pyruvate ferredoxin oxidoreductase, EC 1.2.7.1
   CO2 + Acetyl-CoA + H+ + Reducedferredoxin <=> CoA + Pyruvate + Oxidizedferredoxin  (cytosol)
   Genes: TEH_RS03085

140. TECA4S
   H2O + 30 UDP-glucose + 30 UDP-N-acetyl-D-galactosamine <=> 30 UDP + 30 H+ + 30 UMP + tcam  (cytosol)
   Genes: TEH_RS07875

141. 2-Acetolactate carboxy-lyase, EC 4.1.1.5
   H+ + ALCTT <=> CO2 + ACTN  (cytosol)
   Genes: TEH_RS02855

142. NAD kinase (dTTP), EC 2.7.1.23
   NAD + TTP <=> NADP + H+ + dTDP  (cytosol)
   Genes: TEH_RS03285

143. methionyl aminopeptidase
   H2O + gly-pro-L => Glycine + L-Proline  (cytosol)
   Genes: TEH_RS03730 or TEH_RS03570 or TEH_RS01745

144. NCAIR synthetase and NCAIR mutase
   ATP + H2CO3 + AIR => ADP + Phosphate + H+ + 5'-Phosphoribosyl-4-carboxy-5-aminoimidazole  (cytosol)
   Genes: TEH_RS07455

145. 14-methyl-trans-pentadec-2-enoyl-ACP:NAD+ oxidoreductase (A-specific), EC 1.3.1.0
   NADH + H+ + 14-methyl-trans-pentadec-2-enoyl-ACP => NAD + 14-methyl-pentadecanoyl-ACP  (cytosol)
   Genes: TEH_RS06460

146. Acetyl-CoA:carbon-dioxide ligase (ADP-forming), EC 6.4.1.2
   Acetyl-CoA + Carboxybiotin-carboxyl-carrier protein => Malonyl-CoA + Holo-[carboxylase]  (cytosol)
   Genes: TEH_RS09375 and TEH_RS09370

147. 10-methyl-trans-undec-2-enoyl-ACP:NAD+ oxidoreductase (A-specific), EC 1.3.1.0
   NADH + H+ + 10-methyl-trans-undec-2-enoyl-ACP => NAD + 10-methyl-undecanoyl-ACP  (cytosol)
   Genes: TEH_RS06460

148. 10-methyl-undecanoyl-ACP:malonyl-[acyl-carrier-protein] C-acyltransferase (decarboxylating), EC 2.3.1.0
   Malonyl-acyl-carrierprotein- + 10-methyl-undecanoyl-ACP => CO2 + ACP + 12-methyl-3-oxo-tridecanoyl-ACP  (cytosol)
   Genes: TEH_RS09395 and TEH_RS09415

149. 12-methyl-3-oxo-tridecanoyl-ACP:NADP+ oxidoreductase, EC 1.1.1.0
   NADPH + H+ + 12-methyl-3-oxo-tridecanoyl-ACP <=> NADP + 12-methyl-3-hydroxy-tridecanoyl-ACP  (cytosol)
   Genes: TEH_RS00460 and TEH_RS06625 and TEH_RS01655 and TEH_RS09400 and TEH_RS05275

150. 6-methyl-trans-hept-2-enoyl-ACP:NAD+ oxidoreductase (A-specific), EC 1.3.1.0
   NADH + H+ + 6-methyl-trans-hept-2-enoyl-ACP => NAD + 6-methyl-heptanoyl-ACP  (cytosol)
   Genes: TEH_RS06460

151. 6-methyl-heptanoyl-ACP:malonyl-[acyl-carrier-protein] C-acyltransferase (decarboxylating), EC 2.3.1.0
   Malonyl-acyl-carrierprotein- + 6-methyl-heptanoyl-ACP => CO2 + ACP + 8-methyl-3-oxo-nonanoyl-ACP  (cytosol)
   Genes: TEH_RS09395 and TEH_RS09415

152. 8-methyl-3-oxo-nonanoyl-ACP:NADP+ oxidoreductase, EC 1.1.1.0
   NADPH + H+ + 8-methyl-3-oxo-nonanoyl-ACP <=> NADP + 8-methyl-3-hydroxy-nonanoyl-ACP  (cytosol)
   Genes: TEH_RS00460 and TEH_RS06625 and TEH_RS01655 and TEH_RS09400 and TEH_RS05275

153. guanylate kinase (GMP:dATP)
   H+ + dATP + GMP <=> GDP + dADP  (cytosol)
   Genes: TEH_RS00300

154. RNA transcription
   => RNA transcription  (cytosol)
   Genes: TEH_RS06240 and TEH_RS09710 and TEH_RS03890 and TEH_RS05435 and TEH_RS09825 and TEH_RS10925 and TEH_RS12660 and TEH_RS00410 and TEH_RS11045 and TEH_RS05440 and TEH_RS00405

155. aminopeptidase, EC 3.4.13.18
   H2O + Ala-Leu => L-Alanine + L-Leucine  (cytosol)
   Genes: TEH_RS03730 or TEH_RS03570 or TEH_RS01745

156. isotetradecanoyl-lipoteichoic acid synthesis (n=24), linked, unsubstituted, EC 2.7.8.12
   24 CDPglycerol + Diglucosyl-1,2 diisotetradecanoylglycerol <=> 24 CMP + 24 H+ + Isotetradecanoyllipoteichoic acid (n=24), linked, unsubstituted  (cytosol)
   Genes: TEH_RS07945 and TEH_RS07890 and TEH_RS07865

157. isotetradecanoyl-lipoteichoic acid synthesis (n=24), linked, glucose substituted, EC 2.4.1.52
   24 UDP-glucose + Isotetradecanoyllipoteichoic acid (n=24), linked, unsubstituted <=> 24 UDP + Isotetradecanoyllipoteichoic acid (n=24), linked, glucose substituted  (cytosol)
   Genes: TEH_RS07905

158. isotetradecanoyl-lipoteichoic acid synthesis (n=24), linked, N-acetylglucosamine substituted, EC 2.7.8.-
   24 UDP-N-acetylglucosamine + Isotetradecanoyllipoteichoic acid (n=24), linked, unsubstituted <=> 24 UDP + Isotetradecanoyllipoteichoic acid (n=24), linked, N-acetyl-D-glucosamine  (cytosol)
   Genes: TEH_RS03740

159. Protein biosynthesis
   => Protein biosynthesis  (cytosol)
   Genes: TEH_RS00125 and TEH_RS12105 and TEH_RS11145 and TEH_RS12385 and TEH_RS11060 and TEH_RS00130 and TEH_RS03375 and TEH_RS02680 and TEH_RS11110 and TEH_RS11100 and TEH_RS11040 and TEH_RS11140 and TEH_RS11115 and TEH_RS11175 and TEH_RS11130 and TEH_RS11085 and TEH_RS07115 and TEH_RS01220 and TEH_RS11125 and TEH_RS01105 and TEH_RS03515 and TEH_RS08215 and TEH_RS03795 and TEH_RS01125 and TEH_RS11105 and TEH_RS06405 and TEH_RS01100 and TEH_RS09690 and TEH_RS01515 and TEH_RS00940 and TEH_RS11170 and TEH_RS01570 and TEH_RS03505 and TEH_RS11050 and TEH_RS08255 and TEH_RS04695 and TEH_RS10955 and TEH_RS12665 and TEH_RS06410 and TEH_RS11120 and TEH_RS00535 and TEH_RS12510 and TEH_RS00040 and TEH_RS11055 and TEH_RS11080 and TEH_RS06400 and TEH_RS03345 and TEH_RS00060 and TEH_RS06230 and TEH_RS03385 and TEH_RS12085 and TEH_RS11215 and TEH_RS01120 and TEH_RS11155 and TEH_RS10840 and TEH_RS00050 and TEH_RS07980 and TEH_RS11210 and TEH_RS00315 and TEH_RS11165 and TEH_RS08335 and TEH_RS04355 and TEH_RS07010 and TEH_RS11090 and TEH_RS08210 and TEH_RS11135 and TEH_RS06675 and TEH_RS07105 and TEH_RS11180 and TEH_RS11150 and TEH_RS12255 and TEH_RS03380 and TEH_RS01575 and TEH_RS04805 and TEH_RS12380 and TEH_RS07110 and TEH_RS09580 and TEH_RS10350 and TEH_RS11160 and TEH_RS03700 and TEH_RS11095

160. NADH:hydrogen-peroxide oxidoreductase, EC 1.11.1.1
   NADH + H2O2 + H+ => 2 H2O + NAD  (cytosol)
   Genes: TEH_RS08055

161. ATP:D-fructose 6-phosphotransferase, EC 2.7.1.1, 2.7.1.4
   ATP + D-Fructose <=> ADP + H+ + D-fructose-6-phosphate  (cytosol)
   Genes: TEH_RS01465

162. D-mannose-6-phosphate aldose-ketose-isomerase, EC 5.3.1.8
   D-mannose-6-phosphate <=> D-fructose-6-phosphate  (cytosol)
   Genes: TEH_RS00740 and TEH_RS11530

163. D-glucose-6-phosphate aldose-ketose-isomerase, EC 5.3.1.9
   D-glucose-6-phosphate <=> D-fructose-6-phosphate  (cytosol)
   Genes: TEH_RS03970

164. citrate oxaloacetate-lyase (forming acetate from the pro-S carboxymethyl group of citrate), EC 4.1.3.6
   Citrate <=> Acetate + Oxaloacetate  (cytosol)
   Genes: TEH_RS03860 or TEH_RS03865 or TEH_RS03855

165. 3-Oxooctodecanoyl-ACP:malonyl-[acyl-carrier-protein] C-acyltransferase (decarboxylating), EC 2.3.1.0
   hexadecanoyl-acp + Malonyl-acyl-carrierprotein- => CO2 + ACP + 3-Oxooctodecanoyl-ACP  (cytosol)
   Genes: TEH_RS09415 and TEH_RS09395

166. 3-Hydroxyoctodecanoyl-ACP:NADP+ oxidoreductase, EC 1.1.1.0
   NADPH + H+ + 3-Oxooctodecanoyl-ACP <=> NADP + 3-Hydroxyoctodecanoyl-ACP  (cytosol)
   Genes: TEH_RS00460 and TEH_RS06625 and TEH_RS01655 and TEH_RS09400 and TEH_RS05275

167. rxn04132
   H2O + 5-Hydroxyisourate => CO2 + H+ + (R)-Allantoin  (cytosol)

168. anteisopentadecanoyl-lipoteichoic acid synthesis (n=24), linked, unsubstituted, EC 2.7.8.12
   24 CDPglycerol + Diglucosyl-1,2 dianteisopentadecanoylglycerol <=> 24 CMP + 24 H+ + Anteisopentadecanoyllipoteichoic acid (n=24), linked, unsubstituted  (cytosol)
   Genes: TEH_RS07865 and TEH_RS07890 and TEH_RS07945

169. anteisopentadecanoyl-lipoteichoic acid synthesis (n=24), linked, N-acetylglucosamine substituted, EC 2.7.8.-
   24 UDP-N-acetylglucosamine + Anteisopentadecanoyllipoteichoic acid (n=24), linked, unsubstituted <=> 24 UDP + Anteisopentadecanoyllipoteichoic acid (n=24), linked, N-acetyl-D-glucosamine  (cytosol)
   Genes: TEH_RS03740

170. anteisopentadecanoyl-lipoteichoic acid synthesis (n=24), linked, glucose substituted, EC 2.4.1.52
   24 UDP-glucose + Anteisopentadecanoyllipoteichoic acid (n=24), linked, unsubstituted <=> 24 UDP + Anteisopentadecanoyllipoteichoic acid (n=24), linked, glucose substituted  (cytosol)
   Genes: TEH_RS07905

171. beta-glucosidase (methyl-alpha-D-glucoside), EC 3.2.1.21
   H2O + alpha-Methyl-D-glucoside <=> D-Glucose + Methanol  (cytosol)
   Genes: TEH_RS05595 and TEH_RS02390 and TEH_RS03400 and TEH_RS02560

172. beta-glucosidase, EC 3.2.1.21
   H2O + beta-Methylglucoside <=> D-Glucose + Methanol  (cytosol)
   Genes: TEH_RS05595 and TEH_RS02390 and TEH_RS03400 and TEH_RS02560

173. 4-methyl-trans-pent-2-enoyl-ACP:NAD+ oxidoreductase (A-specific), EC 1.3.1.0
   NADH + H+ + 4-methyl-trans-pent-2-enoyl-ACP => NAD + 4-methyl-pentanoyl-ACP  (cytosol)
   Genes: TEH_RS06460

174. 4-methyl-pentanoyl-ACP:malonyl-[acyl-carrier-protein] C-acyltransferase (decarboxylating), EC 2.3.1.0
   Malonyl-acyl-carrierprotein- + 4-methyl-pentanoyl-ACP => CO2 + ACP + 6-methyl-3-oxo-heptanoyl-ACP  (cytosol)
   Genes: TEH_RS09415 and TEH_RS09395

175. 6-methyl-3-oxo-heptanoyl-ACP:NADP+ oxidoreductase, EC 1.1.1.0
   NADPH + H+ + 6-methyl-3-oxo-heptanoyl-ACP <=> NADP + 6-methyl-3-hydroxy-heptanoyl-ACP  (cytosol)
   Genes: TEH_RS00460 and TEH_RS06625 and TEH_RS01655 and TEH_RS09400 and TEH_RS05275

176. 12-methyl-trans-tridec-2-enoyl-ACP:NAD+ oxidoreductase (A-specific), EC 1.3.1.0
   NADH + H+ + 12-methyl-trans-tridec-2-enoyl-ACP => NAD + 12-methyl-tridecanoyl-ACP  (cytosol)
   Genes: TEH_RS06460

177. 12-methyl-tridecanoyl-ACP:malonyl-[acyl-carrier-protein] C-acyltransferase (decarboxylating), EC 2.3.1.0
   Malonyl-acyl-carrierprotein- + 12-methyl-tridecanoyl-ACP => CO2 + ACP + 14-methyl-3-oxo-pentadecanoyl-ACP  (cytosol)
   Genes: TEH_RS09415 and TEH_RS09395

178. 14-methyl-3-oxo-pentadecanoyl-ACP:NADP+ oxidoreductase, EC 1.1.1.0
   NADPH + H+ + 14-methyl-3-oxo-pentadecanoyl-ACP <=> NADP + 14-methyl-3-hydroxy-pentadecanoyl-ACP  (cytosol)
   Genes: TEH_RS00460 and TEH_RS06625 and TEH_RS01655 and TEH_RS09400 and TEH_RS05275

179. glycerol-3-phosphate: acyl-coa acyltransferase (16:0), EC 2.3.1.15
   H+ + Glycerol-3-phosphate + Palmitoyl-CoA => CoA + 1-hexadecanoyl-sn-glycerol 3-phosphate  (cytosol)
   Genes: TEH_RS07605 and TEH_RS10935

180. palmitoyl-1-acylglycerol-3-phosphate O-acyltransferase, EC 2.3.1.51
   Palmitoyl-CoA + 1-hexadecanoyl-sn-glycerol 3-phosphate => CoA + 1,2-dihexadecanoyl-sn-glycerol 3-phosphate  (cytosol)
   Genes: TEH_RS03230

181. isopentadecanoyl-lipoteichoic acid synthesis (n=24), linked, unsubstituted, EC 2.7.8.12
   24 CDPglycerol + Diglucosyl-1,2 diisopentadecanoylglycerol <=> 24 CMP + 24 H+ + Isopentadecanoyllipoteichoic acid (n=24), linked, unsubstituted  (cytosol)
   Genes: TEH_RS07865 and TEH_RS07890 and TEH_RS07945

182. isopentadecanoyl-lipoteichoic acid synthesis (n=24), linked, glucose substituted, EC 2.4.1.52
   24 UDP-glucose + Isopentadecanoyllipoteichoic acid (n=24), linked, unsubstituted <=> 24 UDP + Isopentadecanoyllipoteichoic acid (n=24), linked, glucose substituted  (cytosol)
   Genes: TEH_RS07905

183. isopentadecanoyl-lipoteichoic acid synthesis (n=24), linked, N-acetylglucosamine substituted, EC 2.7.8.-
   24 UDP-N-acetylglucosamine + Isopentadecanoyllipoteichoic acid (n=24), linked, unsubstituted <=> 24 UDP + Isopentadecanoyllipoteichoic acid (n=24), linked, N-acetyl-D-glucosamine  (cytosol)
   Genes: TEH_RS03740

184. Dihydrolipoamide:NAD+ oxidoreductase, EC 1.8.1.4
   NAD + Dihydrolipoamide <=> NADH + H+ + Lipoamide  (cytosol)
   Genes: TEH_RS07415 or TEH_RS00605

185. 6-phospho-beta-D-glucosyl-(1->4)-D-glucose 6-phosphoglucohydrolase, EC 3.2.1.86
   H2O + cellobiose 6-phoshate => D-Glucose + D-glucose-6-phosphate  (cytosol)
   Genes: TEH_RS05995 and TEH_RS02465 and TEH_RS05310 and TEH_RS08300 and TEH_RS02295 and TEH_RS02835 and TEH_RS09905 and TEH_RS03400

186. 8-methyl-trans-non-2-enoyl-ACP:NAD+ oxidoreductase (A-specific), EC 1.3.1.0
   NADH + H+ + 8-methyl-trans-non-2-enoyl-ACP => NAD + 8-methyl-nonanoyl-ACP  (cytosol)
   Genes: TEH_RS06460

187. 8-methyl-nonanoyl-ACP:malonyl-[acyl-carrier-protein] C-acyltransferase (decarboxylating), EC 2.3.1.0
   Malonyl-acyl-carrierprotein- + 8-methyl-nonanoyl-ACP => CO2 + ACP + 10-methyl-3-oxo-undecanoyl-ACP  (cytosol)
   Genes: TEH_RS09395 and TEH_RS09415

188. 10-methyl-3-oxo-undecanoyl-ACP:NADP+ oxidoreductase, EC 1.1.1.0
   NADPH + H+ + 10-methyl-3-oxo-undecanoyl-ACP <=> NADP + 10-methyl-3-hydroxy-undecanoyl-ACP  (cytosol)
   Genes: TEH_RS00460 and TEH_RS06625 and TEH_RS01655 and TEH_RS09400 and TEH_RS05275

189. myristoyl-lipoteichoic acid synthesis (n=24), linked, unsubstituted, EC 2.7.8.12
   24 CDPglycerol + Diglucosyl-1,2 dimyristoylglycerol <=> 24 CMP + 24 H+ + Myristoyllipoteichoic acid (n=24), linked, unsubstituted  (cytosol)
   Genes: TEH_RS07865 and TEH_RS07890 and TEH_RS07945

190. myristoyl-lipoteichoic acid synthesis (n=24), linked, glucose substituted, EC 2.4.1.52
   24 UDP-glucose + Myristoyllipoteichoic acid (n=24), linked, unsubstituted <=> 24 UDP + Myristoyllipoteichoic acid (n=24), linked, glucose substituted  (cytosol)
   Genes: TEH_RS07905

191. myristoyl-lipoteichoic acid synthesis (n=24), linked, N-acetylglucosamine substituted, EC 2.7.8.-
   24 UDP-N-acetylglucosamine + Myristoyllipoteichoic acid (n=24), linked, unsubstituted <=> 24 UDP + Myristoyllipoteichoic acid (n=24), linked, N-acetyl-D-glucosamine  (cytosol)
   Genes: TEH_RS03740

192. CDP-glycerol:poly(glycerophosphate) glycerophosphotransferase, EC 2.7.8.12
   45 CDPglycerol + N-Acetyl-beta-D-mannosaminyl-1,4-N-acetyl-D- glucosaminyldiphosphoundecaprenol <=> 45 CMP + 45 H+ + Prenol-45n teichoic acid  (cytosol)
   Genes: TEH_RS07865 and TEH_RS07955 and TEH_RS07900 and TEH_RS07890 and TEH_RS07945

193. Poly(glycerol-phosphate) alpha-glucosyltransferase, EC 2.4.1.52
   45 UDP-glucose + Prenol-45n teichoic acid <=> 45 UDP + Prenol-45n teichoic acid-glucose substituted  (cytosol)
   Genes: TEH_RS07905

194. D-alanine-poly(phosphoribitol) ligase, EC 6.1.1.13
   45 ATP + 45 D-Alanine + Prenol-45n teichoic acid => 45 PPi + 45 AMP + 90 H+ + Prenol-45n teichoic acid-alanine substituted  (cytosol)

195. rxn04133
   H2O + 5-Hydroxyisourate => CO2 + H+ + Allantoin  (cytosol)

196. palmitoyl-lipoteichoic acid synthesis (n=24), linked, unsubstituted, EC 2.7.8.12
   24 CDPglycerol + Diglucosyl-1,2 dipalmitoylglycerol <=> 24 CMP + 24 H+ + Palmitoyllipoteichoic acid (n=24), linked, unsubstituted  (cytosol)
   Genes: TEH_RS07945 and TEH_RS07890 and TEH_RS07865

197. palmitoyl-lipoteichoic acid synthesis (n=24), linked, glucose substituted, EC 2.4.1.52
   24 UDP-glucose + Palmitoyllipoteichoic acid (n=24), linked, unsubstituted <=> 24 UDP + Palmitoyllipoteichoic acid (n=24), linked, glucose substituted  (cytosol)
   Genes: TEH_RS07905

198. palmitoyl-lipoteichoic acid synthesis (n=24), linked, N-acetylglucosamine substituted, EC 2.7.8.-
   24 UDP-N-acetylglucosamine + Palmitoyllipoteichoic acid (n=24), linked, unsubstituted <=> 24 UDP + Palmitoyllipoteichoic acid (n=24), linked, N-acetyl-D-glucosamine  (cytosol)
   Genes: TEH_RS03740

199. Cystathionine L-homocysteine-lyase (deaminating), EC 4.4.1.8
   H2O + Cystathionine => NH3 + Pyruvate + Homocysteine  (cytosol)
   Genes: TEH_RS10075

200. trans-Octodec-2-enoyl-ACP:NAD+ oxidoreductase (A-specific), EC 1.3.1.0
   NADH + H+ + trans-Octodec-2-enoyl-ACP => NAD + Octodecanoyl-ACP  (cytosol)
   Genes: TEH_RS06460

201. stearoyl-UDP-glucosyltransferase (monoglucosyl)
   UDP-glucose + 1,2-Diacyl-sn-glycerol dioctadecanoyl => UDP + Monoglucosyl-1,2 distearoylglycerol  (cytosol)

202. stearoyl-UDP-glucosyltransferase (diglucosyl)
   UDP-glucose + Monoglucosyl-1,2 distearoylglycerol => UDP + Diglucosyl-1,2 distearoylglycerol  (cytosol)

203. stearoyl-lipoteichoic acid synthesis (n=24), linked, unsubstituted, EC 2.7.8.12
   24 CDPglycerol + Diglucosyl-1,2 distearoylglycerol <=> 24 CMP + 24 H+ + Stearoyllipoteichoic acid (n=24), linked, unsubstituted  (cytosol)
   Genes: TEH_RS07945 and TEH_RS07890 and TEH_RS07865

204. stearoyl-lipoteichoic acid synthesis (n=24), linked, N-acetylglucosamine substituted, EC 2.7.8.-
   24 UDP-N-acetylglucosamine + Stearoyllipoteichoic acid (n=24), linked, unsubstituted <=> 24 UDP + Stearoyllipoteichoic acid (n=24), linked, N-acetyl-D-glucosamine  (cytosol)
   Genes: TEH_RS03740

205. stearoyl-lipoteichoic acid synthesis (n=24), linked, glucose substituted, EC 2.4.1.52
   24 UDP-glucose + Stearoyllipoteichoic acid (n=24), linked, unsubstituted <=> 24 UDP + Stearoyllipoteichoic acid (n=24), linked, glucose substituted  (cytosol)
   Genes: TEH_RS07905

206. stearoyl-lipoteichoic acid synthesis (n=24), unlinked, D-alanine substituted
   24 ATP + 24 D-Alanine + Stearoyllipoteichoic acid (n=24), linked, unsubstituted => 24 PPi + 24 AMP + 48 H+ + Stearoyllipoteichoic acid (n=24), linked, D-alanine substituted  (cytosol)

207. rxn00050, EC 1.14.13.-
   2 Hydantoin-propionate => O2 + 2 H+ + 2 4-Imidazolone-5-propanoate  (cytosol)

208. rxn12008, EC 2.5.1.-
   Isopentenyldiphosphate + all-trans-Heptaprenyl diphosphate => PPi + H+ + Farnesylfarnesylgeraniol  (cytosol)

209. (S)-2-Aceto-2-hydroxybutanoate pyruvate-lyase (carboxylating), EC 2.2.1.6
   2-Oxobutyrate + 2-Hydroxyethyl-ThPP => TPP + 2-Aceto-2-hydroxybutanoate  (cytosol)

210. 2-octaprenyl-6-methoxyphenol hydroxylase
   O2 + 2-Octaprenyl-6-methoxyphenol => H2O + 2-Octaprenyl-6-methoxy-1,4-benzoquinone  (cytosol)

211. Allantoin amidohydrolase, EC 3.5.2.5
   Allantoate => H2O + Allantoin  (cytosol)

212. citrate hydroxymutase, EC 4.2.1.3
   Citrate => Isocitrate  (cytosol)

213. anteisoheptadecanoyl-UDP-glucosyltransferase (monoglucosyl)
   UDP-glucose + 1,2-Dianteisoheptadecanoyl-sn-glycerol => UDP + Monoglucosyl-1,2 dianteisoheptadecanoylglycerol  (cytosol)

214. anteisoheptadecanoyl-UDP-glucosyltransferase (diglucosyl)
   UDP-glucose + Monoglucosyl-1,2 dianteisoheptadecanoylglycerol => UDP + Diglucosyl-1,2 dianteisoheptadecanoylglycerol  (cytosol)

215. anteisoheptadecanoyl-lipoteichoic acid synthesis (n=24), linked, unsubstituted, EC 2.7.8.12
   24 CDPglycerol + Diglucosyl-1,2 dianteisoheptadecanoylglycerol <=> 24 CMP + 24 H+ + Anteisoheptadecanoyllipoteichoic acid (n=24), linked, unsubstituted  (cytosol)
   Genes: TEH_RS07865 and TEH_RS07890 and TEH_RS07945

216. anteisoheptadecanoyl-lipoteichoic acid synthesis (n=24), linked, N-acetylglucosamine substituted, EC 2.7.8.-
   24 UDP-N-acetylglucosamine + Anteisoheptadecanoyllipoteichoic acid (n=24), linked, unsubstituted <=> 24 UDP + Anteisoheptadecanoyllipoteichoic acid (n=24), linked, N-acetyl-D-glucosamine  (cytosol)
   Genes: TEH_RS03740

217. anteisoheptadecanoyl-lipoteichoic acid synthesis (n=24), linked, glucose substituted, EC 2.4.1.52
   24 UDP-glucose + Anteisoheptadecanoyllipoteichoic acid (n=24), linked, unsubstituted <=> 24 UDP + Anteisoheptadecanoyllipoteichoic acid (n=24), linked, glucose substituted  (cytosol)
   Genes: TEH_RS07905

218. anteisoheptadecanoyl-lipoteichoic acid synthesis (n=24), unlinked, D-alanine substituted
   24 ATP + 24 D-Alanine + Anteisoheptadecanoyllipoteichoic acid (n=24), linked, unsubstituted => 24 PPi + 24 AMP + 48 H+ + Anteisoheptadecanoyllipoteichoic acid (n=24), linked, D-alanine substituted  (cytosol)

219. 2-octaprenylphenol hydroxylase
   O2 + 2 2-Octaprenylphenol => 2 2-Octaprenyl-6-hydroxyphenol  (cytosol)

220. isoheptadecanoyl-UDP-glucosyltransferase (monoglucosyl)
   UDP-glucose + 1,2-Diisoheptadecanoyl-sn-glycerol => UDP + Monoglucosyl-1,2 diisoheptadecanoylglycerol  (cytosol)

221. isoheptadecanoyl-UDP-glucosyltransferase (diglucosyl)
   UDP-glucose + Monoglucosyl-1,2 diisoheptadecanoylglycerol => UDP + Diglucosyl-1,2 diisoheptadecanoylglycerol  (cytosol)

222. isoheptadecanoyl-lipoteichoic acid synthesis (n=24), linked, unsubstituted, EC 2.7.8.12
   24 CDPglycerol + Diglucosyl-1,2 diisoheptadecanoylglycerol <=> 24 CMP + 24 H+ + Isoheptadecanoyllipoteichoic acid (n=24), linked, unsubstituted  (cytosol)
   Genes: TEH_RS07865 and TEH_RS07890 and TEH_RS07945

223. isoheptadecanoyl-lipoteichoic acid synthesis (n=24), linked, N-acetylglucosamine substituted, EC 2.7.8.-
   24 UDP-N-acetylglucosamine + Isoheptadecanoyllipoteichoic acid (n=24), linked, unsubstituted <=> 24 UDP + Isoheptadecanoyllipoteichoic acid (n=24), linked, N-acetyl-D-glucosamine  (cytosol)
   Genes: TEH_RS03740

224. isoheptadecanoyl-lipoteichoic acid synthesis (n=24), linked, glucose substituted, EC 2.4.1.52
   24 UDP-glucose + Isoheptadecanoyllipoteichoic acid (n=24), linked, unsubstituted <=> 24 UDP + Isoheptadecanoyllipoteichoic acid (n=24), linked, glucose substituted  (cytosol)
   Genes: TEH_RS07905

225. isoheptadecanoyl-lipoteichoic acid synthesis (n=24), unlinked, D-alanine substituted
   24 ATP + 24 D-Alanine + Isoheptadecanoyllipoteichoic acid (n=24), linked, unsubstituted => 24 PPi + 24 AMP + 48 H+ + Isoheptadecanoyllipoteichoic acid (n=24), linked, D-alanine substituted  (cytosol)

226. (S)-2-methylbutanoyl-CoA:oxygen 2,3-oxidoreductase, EC 1.3.99.2
   2 H2O + 2 Tiglyl-CoA => O2 + 2 2-Methylbutyryl-CoA  (cytosol)

227. Adenosine 3',5'-bisphosphate 3'-phosphohydrolase, EC 3.1.3.7
   H2O + Adenosine 3-5-bisphosphate => Phosphate + AMP  (cytosol)

228. 4-amino-5-hydroxymethyl-2-methylpyrimidine synthetase
   H2O + AIR => 0.5 O2 + Phosphate + H+ + Glycolaldehyde + Toxopyrimidine  (cytosol)

229. Methyltransferase, EC 2.1.1.-
   S-Adenosyl-homocysteine + H+ + 5-Methyltetrahydropteroyltri-L-glutamate <=> S-Adenosyl-L-methionine + Tetrahydropteroyltri-L-glutamate  (cytosol)
   Genes: TEH_RS05730

230. Spermidine synthase
   S-Adenosyl-L-methionine + Putrescine => CO2 + 5-Methylthioadenosine + Spermidine  (cytosol)

231. S-Adenosyl-L-methionine hydrolase, EC 3.3.1.2
   H+ + 5-Methylthioadenosine + L-Homoserine => H2O + S-Adenosyl-L-methionine  (cytosol)

232. 5-methyltetrahydropteroyltri-l-glutamate synthesis
   NADH + L-Serine + H+ + Tetrahydropteroyltri-L-glutamate => H2O + NAD + Glycine + 5-Methyltetrahydropteroyltri-L-glutamate  (cytosol)

233. peptide-methionine:thioredoxin-disulfide S-oxidoreductase, EC 1.8.4.12
   H2O + trdox + Peptide-L-methionine <=> trdrd + Peptide-L-methionine (R)-S-oxide  (cytosol)
   Genes: TEH_RS10760

234. hydrogen peroxide reductase (thioredoxin), EC 1.11.1.-
   H2O2 + trdrd => 2 H2O + trdox  (cytosol)
   Genes: TEH_RS09010 and TEH_RS01295 and TEH_RS09925